One subsystem of filtered-Reactions.tbl (DriesClose/Validation-PaRMMoSaHN), a genome-scale metabolic model of an organism or community that the file does not name: 11 reactions and 10 genes.

reaction | equation | compartment | EC | gene rule | PMID
(S)-malate hydro-lyase (fumarate-forming) | L-Malate <=> H2O + Fumarate | cytosol | 4.2.1.2 | OCPOBL_10285 | -
citrate hydroxymutase | Citrate <=> Isocitrate | cytosol | 4.2.1.3, 4.2.1.4 | OCPOBL_09740 or OCPOBL_16570 | -
isocitrate hydro-lyase (cis-aconitate-forming) | Isocitrate <=> H2O + cis-Aconitate | cytosol | 4.2.1.3, 4.2.1.4 | OCPOBL_09740 or OCPOBL_16570 | -
citrate hydro-lyase (cis-aconitate-forming) | Citrate <=> H2O + cis-Aconitate | cytosol | 4.2.1.3, 4.2.1.4 | OCPOBL_09740 or OCPOBL_16570 | -
isocitrate hydro-lyase (cis-aconitate-forming) | D-threo-Isocitric acid <=> H2O + cis-Aconitate | cytosol | 4.2.1.3, 4.2.1.4 | OCPOBL_09740 or OCPOBL_16570 | -
isocitrate hydro-lyase (cis-aconitate-forming) | D-erythro-Isocitric acid <=> H2O + cis-Aconitate | cytosol | 4.2.1.3, 4.2.1.4 | OCPOBL_09740 or OCPOBL_16570 | -
pyruvate ferredoxin oxidoreductase | CO2 + H+ + Acetyl-CoA + 2 Reducedferredoxin <=> Pyruvate + CoA + 2 Oxidizedferredoxin | cytosol | 1.2.7.1 | OCPOBL_02565 or OCPOBL_19005 | -
2-oxoglutarate synthase | CO2 + H+ + Succinyl-CoA + 2 Reducedferredoxin <=> 2-Oxoglutarate + CoA + 2 Oxidizedferredoxin | cytosol | 1.2.7.3, 1.2.7.9 | OCPOBL_00450 or OCPOBL_19105 or OCPOBL_28265 | -
rxn11735 | ATP + 2-Oxoglutarate + H2CO3 => H+ + ADP + Phosphate + Oxalosuccinate | cytosol | 6.4.1.7 | OCPOBL_02505 or OCPOBL_03345 | -
citrate hydroxymutase | Citrate <=> D-threo-Isocitric acid | cytosol | 4.2.1.3, 4.2.1.4 | OCPOBL_09740 or OCPOBL_16570 | -
citrate hydroxymutase | Citrate <=> D-erythro-Isocitric acid | cytosol | 4.2.1.3, 4.2.1.4 | OCPOBL_09740 or OCPOBL_16570 | -

Genes: OCPOBL_10285, OCPOBL_09740, OCPOBL_16570, OCPOBL_02565, OCPOBL_19005, OCPOBL_02505, OCPOBL_03345, OCPOBL_00450, OCPOBL_19105, OCPOBL_28265

Subsystem: reductive TCA cycle II